One subsystem of Gut microbiome atlas model msp_0985, a genome-scale metabolic model of [Mycoplasma] sp. CAG:472 (metagenomic species pangenome msp_0985): 4 reactions.
The model file names no subsystems; reactions are grouped by the subsystem or pathway that their identifiers have in BiGG, VMH, KEGG or MetaCyc, so a group may be only a fragment of its pathway.

1. ATP:D-glucose 6-phosphotransferase, EC 2.7.1.1, 2.7.1.2
   ATP + D-Glucose → ADP + D-glucose-6-phosphate  (cytosol)

2. dTTP:alpha-D-glucose-1-phosphate thymidylyltransferase, EC 2.7.7.24, 2.7.7.33
   Glucose-1-phosphate + TTP ⇌ PPi + dTDPglucose  (cytosol)

3. dTDP-4-dehydro-6-deoxy-D-glucose 3,5-epimerase, EC 5.1.3.13
   dTDP-4-oxo-6-deoxy-D-glucose ⇌ dTDP-4-oxo-L-rhamnose  (cytosol)

4. dTDP-6-deoxy-L-mannose:NADP+ 4-oxidoreductase, EC 1.1.1.133
   NADPH + H+ + dTDP-4-oxo-L-rhamnose → NADP + dTDP-rhamnose  (cytosol)

Subsystem: Streptomycin biosynthesis